One subsystem of Shigella_1 (cgj-tang/MAMBO_MCMC_run), a genome-scale metabolic model of Shigella flexneri 2a str. 301: 3 reactions and 4 genes.
The model file names no subsystems; reactions are grouped by the subsystem or pathway that their identifiers have in BiGG, VMH, KEGG or MetaCyc, so a group may be only a fragment of its pathway.

- NAD + 4-Hydroxy-5-phenyltetrahydro-1,3-oxazin-2-one <=> NADH + H+ + 5-Phenyl-1,3-oxazinane-2,4-dione in the cytosol_0. 4-hydroxy-5-phenyltetrahydro-1,3-oxazin-2-one:NAD+ oxidoreductase (EC 1.1.1.1), encoded by (fig|198214.7.peg.4984) or (fig|198214.7.peg.1458) or (fig|198214.7.peg.4284) or (fig|198214.7.peg.2070).
- NADH + H+ + Aldophosphamide <=> NAD + Alcophosphamide in the cytosol_0. alcophosphamide:NAD+ oxidoreductase (EC 1.1.1.1), encoded by (fig|198214.7.peg.2070) or (fig|198214.7.peg.4284) or (fig|198214.7.peg.1458) or (fig|198214.7.peg.4984).
- NAD + 2-Phenyl-1,3-propanediol monocarbamate <=> NADH + H+ + 3-Carbamoyl-2-phenylpropionaldehyde in the cytosol_0. 2-phenyl-1,3-propanediol monocarbamate:NAD+ oxidoreductase (EC 1.1.1.1), encoded by (fig|198214.7.peg.4984) or (fig|198214.7.peg.1458) or (fig|198214.7.peg.4284) or (fig|198214.7.peg.2070).

Genes: fig|198214.7.peg.4984, fig|198214.7.peg.1458, fig|198214.7.peg.4284, fig|198214.7.peg.2070

Subsystem: Drug metabolism - cytochrome P450